Alanine, aspartate and glutamate metabolism - Streptomyces sp. VN1
KEGG pathway strv00250
Organism: Streptomyces sp. VN1 (Prokaryotes > Bacteria > Actinomycetota > Streptomyces)
Genes are placed on KEGG's reference pathway by orthology. The organism may not use every step.
Only part of this genome's gene assignments is listed here.
Class: Metabolism > Amino acid metabolism

Reactions
- 4-Aminobutanoate <=> Succinate semialdehyde. 4-Aminobutanoate + 2-Oxoglutarate <=> Succinate semialdehyde + L-Glutamate (R01648, EC 2.6.1.19). Catalysed by 4-aminobutyrate aminotransferase / (S)-3-amino-2-methylpropionate transaminase / 5-aminovalerate transaminase: gabT (EZV63_26505).
- L-Glutamate <=> Ammonia + 2-Oxoglutarate. L-Glutamate + NADP+ + H2O <=> 2-Oxoglutarate + Ammonia + NADPH + H+ (R00248, EC 1.4.1.13). Catalysed by glutamate synthase (NADPH) large chain: gltB (EZV63_08290).
- L-Glutamine + 2-Oxoglutarate => L-Glutamate. 2 L-Glutamate + NADP+ <=> L-Glutamine + 2-Oxoglutarate + NADPH + H+ (R00114, EC 1.4.1.13). Catalysed by glutamate synthase (NADPH) large chain: gltB.
- L-Glutamine => Ammonia + L-Glutamate. L-Glutamine + H2O <=> L-Glutamate + Ammonia (R00256, EC 3.5.1.2, 6.3.5.5). Catalysed by carbamoyl-phosphate synthase large subunit: carB (EZV63_05620); carbamoyl-phosphate synthase small subunit: carA (EZV63_05625); phosphoribosylformylglycinamidine synthase subunit PurQ / glutaminase: purQ (EZV63_16740).
- L-Glutamine => Carbamoyl phosphate. 2 ATP + L-Glutamine + HCO3- + H2O <=> 2 ADP + Orthophosphate + L-Glutamate + Carbamoyl phosphate (R00575, EC 6.3.5.5). Catalysed by carbamoyl-phosphate synthase large subunit: carB; carbamoyl-phosphate synthase small subunit: carA.
- L-Glutamine => D-Glucosamine 6-phosphate. L-Glutamine + D-Fructose 6-phosphate <=> L-Glutamate + D-Glucosamine 6-phosphate (R00768, EC 2.6.1.16). Catalysed by glutamine---fructose-6-phosphate transaminase (isomerizing): glmS (EZV63_12210), glmS (EZV63_22005).
- (S)-1-Pyrroline-5-carboxylate <=> L-Glutamate. (S)-1-Pyrroline-5-carboxylate + NAD+ + 2 H2O <=> L-Glutamate + NADH + H+ (R00707, EC 1.2.1.88). Catalysed by 1-pyrroline-5-carboxylate dehydrogenase: pruA (EZV63_25800).
- (S)-1-Pyrroline-5-carboxylate <=> L-Glutamate. (S)-1-Pyrroline-5-carboxylate + NADP+ + 2 H2O <=> L-Glutamate + NADPH + H+ (R00708, EC 1.2.1.88). Catalysed by 1-pyrroline-5-carboxylate dehydrogenase: pruA.
- L-Alanine <=> Pyruvate. L-Alanine + 2-Oxoglutarate <=> Pyruvate + L-Glutamate (R00258, EC 2.6.1.2). Catalysed by alanine-synthesizing transaminase: EZV63_23135.
- Pyruvate => L-Alanine. L-Alanine + NAD+ + H2O <=> Pyruvate + Ammonia + NADH + H+ (R00396, EC 1.4.1.1). Catalysed by alanine dehydrogenase: ald (EZV63_07065).
- L-Aspartate <=> L-Asparagine. ATP + L-Aspartate + L-Glutamine + H2O <=> AMP + Diphosphate + L-Asparagine + L-Glutamate (R00578, EC 6.3.5.4). Catalysed by asparagine synthase (glutamine-hydrolysing): asnB (EZV63_00885), asnB (EZV63_33730).
- L-Aspartate => N-(L-Arginino)succinate. ATP + L-Citrulline + L-Aspartate <=> AMP + Diphosphate + N-(L-Arginino)succinate (R01954, EC 6.3.4.5). Catalysed by argininosuccinate synthase: argG (EZV63_03405).
